Metabolic pathways - Methylovorus glucosotrophus (part 3 of 6)
KEGG pathway mei01100
Organism: Methylovorus glucosotrophus (Prokaryotes > Bacteria > Betaproteobacteria > Methylovorus)
Genes are placed on KEGG's reference pathway by orthology. The organism may not use every step.

CMP-KDO biosynthesis, ribulose-5P => CMP-KDO (module M00063, complete in this genome):
3. 3-Deoxy-D-manno-octulosonate 8-phosphate <=> 3-Deoxy-D-manno-octulosonate. 3-Deoxy-D-manno-octulosonate 8-phosphate + H2O <=> 3-Deoxy-D-manno-octulosonate + Orthophosphate (R03350, EC 3.1.3.45). Catalysed by 3-deoxy-D-manno-octulosonate 8-phosphate phosphatase (KDO 8-P phosphatase): Msip34_0206.
4. 3-Deoxy-D-manno-octulosonate <=> CMP-3-deoxy-D-manno-octulosonate. CTP + 3-Deoxy-D-manno-octulosonate <=> Diphosphate + CMP-3-deoxy-D-manno-octulosonate (R03351, EC 2.7.7.38). Catalysed by 3-deoxy-manno-octulosonate cytidylyltransferase (CMP-KDO synthetase): Msip34_0642.

C1-unit interconversion, prokaryotes (module M00140, complete in this genome):
1. Tetrahydrofolate <=> 5,10-Methylenetetrahydrofolate. 5,10-Methylenetetrahydrofolate + Glycine + H2O <=> Tetrahydrofolate + L-Serine (R00945, EC 2.1.2.1). Catalysed by glycine hydroxymethyltransferase: Msip34_0832.
2. 5,10-Methylenetetrahydrofolate <=> 5,10-Methenyltetrahydrofolate. 5,10-Methylenetetrahydrofolate + NADP+ <=> 5,10-Methenyltetrahydrofolate + NADPH (R01220, EC 1.5.1.5). Catalysed by methylenetetrahydrofolate dehydrogenase (NADP+) / methenyltetrahydrofolate cyclohydrolase: Msip34_0076.
3. 5,10-Methenyltetrahydrofolate <=> 10-Formyltetrahydrofolate. 5,10-Methenyltetrahydrofolate + H2O <=> 10-Formyltetrahydrofolate + H+ (R01655, EC 3.5.4.9). Catalysed by methylenetetrahydrofolate dehydrogenase (NADP+) / methenyltetrahydrofolate cyclohydrolase: Msip34_0076.
4. 10-Formyltetrahydrofolate <=> Tetrahydrofolate. Tetrahydrofolate + Formate + ATP <=> ADP + Orthophosphate + 10-Formyltetrahydrofolate (R00943, EC 6.3.4.3). Catalysed by formate--tetrahydrofolate ligase: Msip34_0476.

Entner-Doudoroff pathway, glucose-6P => glyceraldehyde-3P + pyruvate (module M00008, complete in this genome):
1. beta-D-Glucose 6-phosphate <=> D-Glucono-1,5-lactone 6-phosphate. Reaction R02736 (Msip34_1093), as in step 1 of module M00004.
2. D-Glucono-1,5-lactone 6-phosphate <=> 6-Phospho-D-gluconate. Reaction R02035 (Msip34_1095), as in step 2 of module M00004.
3. 6-Phospho-D-gluconate <=> 2-Dehydro-3-deoxy-6-phospho-D-gluconate. 6-Phospho-D-gluconate <=> 2-Dehydro-3-deoxy-6-phospho-D-gluconate + H2O (R02036, EC 4.2.1.12). Catalysed by phosphogluconate dehydratase: Msip34_1897.
4. 2-Dehydro-3-deoxy-6-phospho-D-gluconate <=> D-Glyceraldehyde 3-phosphate + Pyruvate (R05605, EC 4.1.2.14). Catalysed by 2-dehydro-3-deoxyphosphogluconate aldolase / (4S)-4-hydroxy-2-oxoglutarate aldolase: Msip34_1896.

Leucine biosynthesis, 2-oxoisovalerate => 2-oxoisocaproate (module M00432, complete in this genome):
1. 3-Methyl-2-oxobutanoic acid + Acetyl-CoA <=> alpha-Isopropylmalate. alpha-Isopropylmalate + CoA <=> Acetyl-CoA + 3-Methyl-2-oxobutanoic acid + H2O (R01213, EC 2.3.3.13). Catalysed by 2-isopropylmalate synthase: Msip34_1914, Msip34_2229.
2. alpha-Isopropylmalate => (2R,3S)-3-Isopropylmalate. alpha-Isopropylmalate <=> 2-Isopropylmaleate + H2O (R03968, EC 4.2.1.33). Catalysed by 3-isopropylmalate/(R)-2-methylmalate dehydratase large subunit: Msip34_1554; 3-isopropylmalate/(R)-2-methylmalate dehydratase small subunit: Msip34_1552. Then: (2R,3S)-3-Isopropylmalate <=> 2-Isopropylmaleate + H2O (R04001, EC 4.2.1.33). Catalysed by 3-isopropylmalate/(R)-2-methylmalate dehydratase large subunit: Msip34_1554; 3-isopropylmalate/(R)-2-methylmalate dehydratase small subunit: Msip34_1552.
3. (2R,3S)-3-Isopropylmalate <=> 4-Methyl-2-oxopentanoate. (2R,3S)-3-Isopropylmalate + NAD+ <=> (2S)-2-Isopropyl-3-oxosuccinate + NADH + H+ (R04426, EC 1.1.1.85). Catalysed by 3-isopropylmalate dehydrogenase: Msip34_1551. Then: 4-Methyl-2-oxopentanoate + CO2 <=> (2S)-2-Isopropyl-3-oxosuccinate (R01652). Non-enzymatic.

Fatty acid biosynthesis, initiation (module M00082, complete in this genome):
1. Acetyl-CoA <=> Malonyl-CoA. ATP + Acetyl-CoA + HCO3- <=> ADP + Orthophosphate + Malonyl-CoA (R00742, EC 6.4.1.2). Catalysed by acetyl-CoA carboxylase, biotin carboxylase subunit: Msip34_0023; acetyl-CoA carboxylase carboxyl transferase subunit alpha: Msip34_1748; acetyl-CoA carboxylase carboxyl transferase subunit beta: Msip34_1544; acetyl-CoA carboxylase biotin carboxyl carrier protein: Msip34_0024.
2. Malonyl-CoA <=> Malonyl-[acyl-carrier protein]. Malonyl-CoA + Acyl-carrier protein <=> CoA + Malonyl-[acyl-carrier protein] (R01626, EC 2.3.1.39). Catalysed by [acyl-carrier-protein] S-malonyltransferase: Msip34_1387.
3. From the substrate of step 1: Acetyl-CoA <=> Acetyl-[acyl-carrier protein]. Reaction R01624. No gene is listed for this step.
4. Acetyl-[acyl-carrier protein] + Malonyl-[acyl-carrier protein] <=> Acetoacetyl-[acp]. Reaction R04355 (Msip34_0872, Msip34_1200, Msip34_1384), as in step 1 of module M00083.
  Alternative to steps 3-4: Acetyl-CoA + Malonyl-[acyl-carrier protein] <=> Acetoacetyl-[acp]. Acetyl-CoA + Malonyl-[acyl-carrier protein] <=> Acetoacetyl-[acp] + CoA + CO2 (R10707, EC 2.3.1.180). Catalysed by 3-oxoacyl-[acyl-carrier-protein] synthase III: Msip34_1388, Msip34_2787.

dTDP-L-Rha biosynthesis, Glc-1P => dTDP-L-Rha (module M00793, complete in this genome):
1. D-Glucose 1-phosphate <=> dTDP-glucose. dTTP + D-Glucose 1-phosphate <=> Diphosphate + dTDP-glucose (R02328, EC 2.7.7.24). Catalysed by glucose-1-phosphate thymidylyltransferase: Msip34_1446.
2. dTDP-glucose <=> dTDP-4-oxo-6-deoxy-D-glucose. dTDP-glucose <=> dTDP-4-oxo-6-deoxy-D-glucose + H2O (R06513, EC 4.2.1.46). Catalysed by dTDP-glucose 4,6-dehydratase: Msip34_1447.
3. dTDP-4-oxo-6-deoxy-D-glucose <=> dTDP-4-dehydro-beta-L-rhamnose (R06514, EC 5.1.3.13). Catalysed by dTDP-4-dehydrorhamnose 3,5-epimerase: Msip34_1445.
4. dTDP-4-dehydro-beta-L-rhamnose <=> dTDP-L-rhamnose. dTDP-L-rhamnose + NADP+ <=> dTDP-4-dehydro-beta-L-rhamnose + NADPH + H+ (R02777, EC 1.1.1.133). Catalysed by dTDP-4-dehydrorhamnose reductase: Msip34_1444.

Lipoic acid biosynthesis, plants and bacteria, octanoyl-ACP => dihydrolipoyl-E2/H (module M00881, complete in this genome):
1. Octanoyl-[acp] <=> [Lipoyl-carrier protein E2]-N6-octanoyl-L-lysine. Octanoyl-[acp] + Lipoyl-carrier protein E2 <=> [Lipoyl-carrier protein E2]-N6-octanoyl-L-lysine + Acyl-carrier protein (R12427, EC 2.3.1.181). Catalysed by lipoyl(octanoyl) transferase: Msip34_2542.
2. [Lipoyl-carrier protein E2]-N6-octanoyl-L-lysine <=> Enzyme N6-(dihydrolipoyl)lysine. [Lipoyl-carrier protein E2]-N6-octanoyl-L-lysine + [Fe-S] cluster scaffold protein carrying a [4Fe-4S]2+ cluster + 2 S-Adenosyl-L-methionine + 2 Reduced [2Fe-2S] ferredoxin + 8 H+ <=> Enzyme N6-(dihydrolipoyl)lysine + [Fe-S] cluster scaffold protein + 2 Hydrogen sulfide + 4 Fe2+ + 2 L-Methionine + 2 5'-Deoxyadenosine + 2 Oxidized [2Fe-2S] ferredoxin (R12423, EC 2.8.1.8). Catalysed by lipoyl synthase: Msip34_2543.
3. From the substrate of step 1: Octanoyl-[acp] <=> [Glycine cleavage system H]-N6-octanoyl-L-lysine. Octanoyl-[acp] + Glycine cleavage system H <=> [Glycine cleavage system H]-N6-octanoyl-L-lysine + Acyl-carrier protein (R12428, EC 2.3.1.181). Catalysed by lipoyl(octanoyl) transferase: Msip34_2542.
4. [Glycine cleavage system H]-N6-octanoyl-L-lysine <=> Dihydrolipoylprotein. [Glycine cleavage system H]-N6-octanoyl-L-lysine + [Fe-S] cluster scaffold protein carrying a [4Fe-4S]2+ cluster + 2 S-Adenosyl-L-methionine + 2 Reduced [2Fe-2S] ferredoxin + 8 H+ <=> Dihydrolipoylprotein + [Fe-S] cluster scaffold protein + 2 Hydrogen sulfide + 4 Fe2+ + 2 L-Methionine + 2 5'-Deoxyadenosine + 2 Oxidized [2Fe-2S] ferredoxin (R12424, EC 2.8.1.8). Catalysed by lipoyl synthase: Msip34_2543.

UDP-MurNAc biosynthesis, anhMurNAc => UDP-MurNAc (module M00996, complete in this genome):
1. 1,6-Anhydro-N-acetyl-beta-muramate <=> N-Acetylmuramic acid 6-phosphate. ATP + 1,6-Anhydro-N-acetyl-beta-muramate + H2O <=> ADP + N-Acetylmuramic acid 6-phosphate (R12755, EC 2.7.1.170). Catalysed by anhydro-N-acetylmuramic acid kinase: Msip34_0065.
2. N-Acetylmuramic acid 6-phosphate <=> N-Acetylmuramate. N-Acetylmuramic acid 6-phosphate + H2O <=> N-Acetylmuramate + Orthophosphate (R11785, EC 3.1.3.105). Catalysed by N-acetyl-D-muramate 6-phosphate phosphatase: Msip34_1678.
3. N-Acetylmuramate <=> N-Acetylmuramic acid alpha-1-phosphate. N-Acetylmuramate + ATP <=> N-Acetylmuramic acid alpha-1-phosphate + ADP (R11024, EC 2.7.1.221). Catalysed by N-acetylmuramate 1-kinase: Msip34_0580.
4. N-Acetylmuramic acid alpha-1-phosphate <=> UDP-N-acetylmuramate. N-Acetylmuramic acid alpha-1-phosphate + UTP <=> UDP-N-acetylmuramate + Diphosphate (R11025, EC 2.7.7.99). Catalysed by N-acetyl-alpha-D-muramate 1-phosphate uridylyltransferase: Msip34_0581.

Proline biosynthesis, glutamate => proline (module M00015, complete in this genome):
1. L-Glutamate <=> L-Glutamyl 5-phosphate. ATP + L-Glutamate <=> ADP + L-Glutamyl 5-phosphate (R00239, EC 2.7.2.11). Catalysed by glutamate 5-kinase: Msip34_0515.
2. L-Glutamyl 5-phosphate <=> L-Glutamate 5-semialdehyde. L-Glutamate 5-semialdehyde + Orthophosphate + NADP+ <=> L-Glutamyl 5-phosphate + NADPH + H+ (R03313, EC 1.2.1.41). Catalysed by glutamate-5-semialdehyde dehydrogenase: Msip34_0571.
3. L-Glutamate 5-semialdehyde <=> (S)-1-Pyrroline-5-carboxylate. L-Glutamate 5-semialdehyde <=> (S)-1-Pyrroline-5-carboxylate + H2O (R03314). Non-enzymatic.
4. (S)-1-Pyrroline-5-carboxylate <=> L-Proline. L-Proline + NADP+ <=> (S)-1-Pyrroline-5-carboxylate + NADPH + H+ (R01251, EC 1.5.1.2). Catalysed by pyrroline-5-carboxylate reductase: Msip34_0621.

UDP-Glc biosynthesis, Glc => UDP-Glc (module M00549, complete in this genome):
1. alpha-D-Glucose <=> alpha-D-Glucose 6-phosphate. ATP + alpha-D-Glucose <=> ADP + alpha-D-Glucose 6-phosphate (R01786, EC 2.7.1.2). Catalysed by glucokinase: Msip34_1274.
2. alpha-D-Glucose 6-phosphate <=> D-Glucose 1-phosphate. D-Glucose 1-phosphate <=> alpha-D-Glucose 6-phosphate (R00959, EC 5.4.2.2). Catalysed by phosphoglucomutase: Msip34_0822; phosphomannomutase / phosphoglucomutase: Msip34_0827.
3. D-Glucose 1-phosphate <=> UDP-glucose. UTP + D-Glucose 1-phosphate <=> Diphosphate + UDP-glucose (R00289, EC 2.7.7.9). Catalysed by UTP--glucose-1-phosphate uridylyltransferase: Msip34_1819.

Assimilatory nitrate reduction, nitrate => ammonia (module M00531, complete in this genome):
1. Nitrate <=> Nitrite. Nitrite + Acceptor + H2O <=> Nitrate + Reduced acceptor (R00798, EC 1.7.99.-). Catalysed by assimilatory nitrate reductase catalytic subunit: Msip34_0344.
2. Nitrite <=> Ammonia. Ammonia + 3 NAD+ + 2 H2O <=> Nitrite + 3 NADH + 3 H+ (R00787, EC 1.7.1.4). Catalysed by nitrite reductase [NAD(P)H] small subunit: Msip34_0345; nitrite reductase [NAD(P)H] large subunit: Msip34_0348. Alternatively: Ammonia + 3 NADP+ + 2 H2O <=> Nitrite + 3 NADPH + 3 H+ (R00789, EC 1.7.1.4). Catalysed by nitrite reductase [NAD(P)H] small subunit: Msip34_0345; nitrite reductase [NAD(P)H] large subunit: Msip34_0348.

Pentose phosphate pathway, archaea, fructose-6P => ribose-5P (module M00580, complete in this genome):
1. D-Fructose 6-phosphate <=> D-arabino-Hex-3-ulose 6-phosphate. D-arabino-Hex-3-ulose 6-phosphate <=> D-Fructose 6-phosphate (R05339, EC 5.3.1.27). Catalysed by 6-phospho-3-hexuloisomerase: Msip34_1497.
2. D-arabino-Hex-3-ulose 6-phosphate <=> D-Ribulose 5-phosphate. D-Ribulose 5-phosphate + Formaldehyde <=> D-arabino-Hex-3-ulose 6-phosphate (R05338, EC 4.1.2.43). Catalysed by 3-hexulose-6-phosphate synthase: Msip34_0268.
3. D-Ribulose 5-phosphate <=> D-Ribose 5-phosphate. Reaction R01056 (Msip34_0164, Msip34_1138), as in step 5 of module M00004.

Phosphatidylethanolamine (PE) biosynthesis, PA => PS => PE (module M00093, complete in this genome):
1. Phosphatidate <=> CDP-diacylglycerol. CTP + Phosphatidate <=> Diphosphate + CDP-diacylglycerol (R01799, EC 2.7.7.41). Catalysed by phosphatidate cytidylyltransferase: Msip34_1406.
2. CDP-diacylglycerol <=> Phosphatidylserine. CDP-diacylglycerol + L-Serine <=> CMP + Phosphatidylserine (R01800, EC 2.7.8.8). Catalysed by CDP-diacylglycerol---serine O-phosphatidyltransferase: Msip34_2230.
3. Phosphatidylserine <=> Phosphatidylethanolamine. Phosphatidylserine <=> Phosphatidylethanolamine + CO2 (R02055, EC 4.1.1.65). Catalysed by phosphatidylserine decarboxylase: Msip34_0606.

Arginine biosynthesis, ornithine => arginine (module M00844, complete in this genome):
1. Carbamoyl phosphate + L-Ornithine <=> L-Citrulline. Carbamoyl phosphate + L-Ornithine <=> Orthophosphate + L-Citrulline (R01398, EC 2.1.3.3). Catalysed by ornithine carbamoyltransferase: Msip34_1560.
2. L-Citrulline + L-Aspartate <=> N-(L-Arginino)succinate. ATP + L-Citrulline + L-Aspartate <=> AMP + Diphosphate + N-(L-Arginino)succinate (R01954, EC 6.3.4.5). Catalysed by argininosuccinate synthase: Msip34_1558.
3. N-(L-Arginino)succinate <=> L-Arginine + Fumarate. N-(L-Arginino)succinate <=> Fumarate + L-Arginine (R01086, EC 4.3.2.1). Catalysed by argininosuccinate lyase: Msip34_0037.

GDP-Man biosynthesis, Fru-6P => GDP-Man (module M01000, complete in this genome):
1. D-Fructose 6-phosphate <=> D-Mannose 6-phosphate. D-Mannose 6-phosphate <=> D-Fructose 6-phosphate (R00772, EC 5.3.1.8). Catalysed by mannose-1-phosphate guanylyltransferase / mannose-6-phosphate isomerase: Msip34_1821.
2. D-Mannose 6-phosphate <=> D-Mannose 1-phosphate (R01818, EC 5.4.2.8). Catalysed by phosphomannomutase / phosphoglucomutase: Msip34_0827.
3. D-Mannose 1-phosphate <=> GDP-mannose. GTP + D-Mannose 1-phosphate <=> Diphosphate + GDP-mannose (R00885, EC 2.7.7.13). Catalysed by mannose-1-phosphate guanylyltransferase / mannose-6-phosphate isomerase: Msip34_1821.

Cysteine biosynthesis, serine => cysteine (module M00021, complete in this genome):
1. L-Serine <=> O-Acetyl-L-serine. L-Serine + Acetyl-CoA <=> O-Acetyl-L-serine + CoA (R00586, EC 2.3.1.30). Catalysed by serine O-acetyltransferase: Msip34_1845, Msip34_2155.
2. O-Acetyl-L-serine + Hydrogen sulfide <=> L-Cysteine. O-Acetyl-L-serine + Hydrogen sulfide <=> L-Cysteine + Acetate (R00897, EC 2.5.1.47). Catalysed by cysteine synthase: Msip34_0648.

Glutathione biosynthesis, glutamate => glutathione (module M00118, complete in this genome):
1. L-Glutamate <=> gamma-L-Glutamyl-L-cysteine. ATP + L-Glutamate + L-Cysteine <=> ADP + Orthophosphate + gamma-L-Glutamyl-L-cysteine (R00894, EC 6.3.2.2). Catalysed by glutamate---cysteine ligase: Msip34_2591.
2. gamma-L-Glutamyl-L-cysteine <=> Glutathione. ATP + gamma-L-Glutamyl-L-cysteine + Glycine <=> ADP + Orthophosphate + Glutathione (R00497, EC 6.3.2.3). Catalysed by glutathione synthase: Msip34_2592.

Citrate cycle (TCA cycle, Krebs cycle) (module M00009, partly present):
1. Acetyl-CoA + Oxaloacetate <=> Citrate. Reaction R00351 (Msip34_0064), as in step 1 of module M00010.
2. Citrate <=> Isocitrate. Reaction R01325 (Msip34_0996), as in step 2 of module M00010. Then: Reaction R01900 (Msip34_0996), as in step 2 of module M00010. Alternatively: Reaction R01324 (Msip34_0996), as in step 2 of module M00010.
3. Isocitrate <=> 2-Oxoglutarate. Reaction R01899 (Msip34_0589), as in step 3 of module M00010. Then: Reaction R00268 (Msip34_0589), as in step 3 of module M00010. Alternatively: Reaction R00267 (Msip34_0589), as in step 3 of module M00010.
4. 2-Oxoglutarate + Enzyme N6-(lipoyl)lysine => [Dihydrolipoyllysine-residue succinyltransferase] S-succinyldihydrolipoyllysine. Reaction R00621 then R03316 or R01700. No gene is listed for this step.
5. [Dihydrolipoyllysine-residue succinyltransferase] S-succinyldihydrolipoyllysine => Succinyl-CoA + Enzyme N6-(dihydrolipoyl)lysine. Reaction R02570. No gene is listed for this step.
6. Enzyme N6-(dihydrolipoyl)lysine <=> Enzyme N6-(lipoyl)lysine. Enzyme N6-(dihydrolipoyl)lysine + NAD+ <=> Enzyme N6-(lipoyl)lysine + NADH + H+ (R07618, EC 1.8.1.4). Catalysed by dihydrolipoyl dehydrogenase: Msip34_0657.
7. Succinyl-CoA <=> Succinate. ATP + Succinate + CoA <=> ADP + Orthophosphate + Succinyl-CoA (R00405, EC 6.2.1.5). Catalysed by succinyl-CoA synthetase alpha subunit: Msip34_0906; succinyl-CoA synthetase beta subunit: Msip34_0905.
8. Succinate <=> Fumarate. Reaction R02164. No gene is listed for this step.
9. Fumarate <=> (S)-Malate. (S)-Malate <=> Fumarate + H2O (R01082, EC 4.2.1.2). Catalysed by fumarate hydratase, class I: Msip34_0831.
10. (S)-Malate <=> Oxaloacetate. (S)-Malate + Quinone <=> Oxaloacetate + Hydroquinone (R00361, EC 1.1.5.4). Catalysed by malate dehydrogenase (quinone): Msip34_0010.

Reductive pentose phosphate cycle (Calvin cycle) (module M00165, partly present):
1. CO2 + D-Ribulose 1,5-bisphosphate <=> 3-Phospho-D-glycerate. Reaction R00024. No gene is listed for this step.
2. 3-Phospho-D-glycerate <=> 3-Phospho-D-glyceroyl phosphate. Reaction R01512 (Msip34_0485), as in step 3 of module M00002.
3. 3-Phospho-D-glyceroyl phosphate <=> D-Glyceraldehyde 3-phosphate. Reaction R01061 (Msip34_0484, Msip34_0636), as in step 2 of module M00002.
4. D-Glyceraldehyde 3-phosphate <=> Glycerone phosphate. Reaction R01015 (Msip34_0669), as in step 1 of module M00002.
5. D-Glyceraldehyde 3-phosphate + Glycerone phosphate <=> D-Fructose 1,6-bisphosphate. D-Fructose 1,6-bisphosphate <=> Glycerone phosphate + D-Glyceraldehyde 3-phosphate (R01068, EC 4.1.2.13). Catalysed by fructose-bisphosphate aldolase, class II: Msip34_0487.
6. D-Fructose 1,6-bisphosphate <=> D-Fructose 6-phosphate. Reaction R00762. No gene is listed for this step.
7. D-Fructose 6-phosphate + D-Glyceraldehyde 3-phosphate <=> D-Erythrose 4-phosphate + D-Xylulose 5-phosphate. Reaction R01067 (Msip34_0483), as in step 8 of module M00004.
8. D-Erythrose 4-phosphate + Glycerone phosphate <=> Sedoheptulose 1,7-bisphosphate. Sedoheptulose 1,7-bisphosphate <=> Glycerone phosphate + D-Erythrose 4-phosphate (R01829, EC 4.1.2.13). Catalysed by fructose-bisphosphate aldolase, class II: Msip34_0487.
9. From the product of step 7: D-Erythrose 4-phosphate + D-Fructose 6-phosphate <=> Sedoheptulose 7-phosphate + D-Glyceraldehyde 3-phosphate. Reaction R08575 (Msip34_1499), as in step 7 of module M00004.
10. From the product of step 8: Sedoheptulose 1,7-bisphosphate <=> Sedoheptulose 7-phosphate. Reaction R01845. No gene is listed for this step.
11. Sedoheptulose 7-phosphate + D-Glyceraldehyde 3-phosphate <=> D-Ribose 5-phosphate + D-Xylulose 5-phosphate. Reaction R01641 (Msip34_0483), as in step 6 of module M00004.
12. D-Ribose 5-phosphate <=> D-Ribulose 5-phosphate. Reaction R01056 (Msip34_0164, Msip34_1138), as in step 5 of module M00004.
13. From the product of step 11: D-Xylulose 5-phosphate <=> D-Ribulose 5-phosphate. Reaction R01529 (Msip34_2516), as in step 4 of module M00004.
14. D-Ribulose 5-phosphate <=> D-Ribulose 1,5-bisphosphate. Reaction R01523. No gene is listed for this step.

KDO2-lipid A biosynthesis, Raetz pathway, LpxL-LpxM type (module M00060, partly present):
1. UDP-N-acetyl-alpha-D-glucosamine <=> UDP-3-O-(3-hydroxytetradecanoyl)-N-acetylglucosamine. (3R)-3-Hydroxytetradecanoyl-[acyl-carrier protein] + UDP-N-acetyl-alpha-D-glucosamine <=> Acyl-carrier protein + UDP-3-O-(3-hydroxytetradecanoyl)-N-acetylglucosamine (R04567, EC 2.3.1.129). Catalysed by UDP-N-acetylglucosamine acyltransferase: Msip34_1399.
2. UDP-3-O-(3-hydroxytetradecanoyl)-N-acetylglucosamine <=> UDP-3-O-(3-hydroxytetradecanoyl)-D-glucosamine. UDP-3-O-(3-hydroxytetradecanoyl)-N-acetylglucosamine + H2O <=> UDP-3-O-(3-hydroxytetradecanoyl)-D-glucosamine + Acetate (R04587, EC 3.5.1.108). Catalysed by UDP-3-O-[3-hydroxymyristoyl] N-acetylglucosamine deacetylase: Msip34_0467.
3. UDP-3-O-(3-hydroxytetradecanoyl)-D-glucosamine <=> UDP-2,3-bis(3-hydroxytetradecanoyl)glucosamine. UDP-3-O-(3-hydroxytetradecanoyl)-D-glucosamine + (3R)-3-Hydroxytetradecanoyl-[acyl-carrier protein] <=> UDP-2,3-bis(3-hydroxytetradecanoyl)glucosamine + Acyl-carrier protein (R04550, EC 2.3.1.191). Catalysed by UDP-3-O-[3-hydroxymyristoyl] glucosamine N-acyltransferase: Msip34_1401.
4. UDP-2,3-bis(3-hydroxytetradecanoyl)glucosamine <=> Lipid X. UDP-2,3-bis(3-hydroxytetradecanoyl)glucosamine + H2O <=> UMP + Lipid X (R04549, EC 3.6.1.54). Catalysed by UDP-2,3-diacylglucosamine hydrolase: Msip34_2254.
5. UDP-2,3-bis(3-hydroxytetradecanoyl)glucosamine + Lipid X <=> Lipid A disaccharide. UDP-2,3-bis(3-hydroxytetradecanoyl)glucosamine + Lipid X <=> UDP + Lipid A disaccharide (R04606, EC 2.4.1.182). Catalysed by lipid-A-disaccharide synthase: Msip34_1398.
6. Lipid A disaccharide <=> 2,3,2'3'-Tetrakis(3-hydroxytetradecanoyl)-D-glucosaminyl-1,6-beta-D-glucosamine 1,4'-bisphosphate. ATP + Lipid A disaccharide <=> ADP + 2,3,2'3'-Tetrakis(3-hydroxytetradecanoyl)-D-glucosaminyl-1,6-beta-D-glucosamine 1,4'-bisphosphate (R04657, EC 2.7.1.130). Catalysed by tetraacyldisaccharide 4'-kinase: Msip34_0640.
7. 2,3,2'3'-Tetrakis(3-hydroxytetradecanoyl)-D-glucosaminyl-1,6-beta-D-glucosamine 1,4'-bisphosphate <=> 3-Deoxy-D-manno-octulosonyl-lipid IV(A). 2,3,2'3'-Tetrakis(3-hydroxytetradecanoyl)-D-glucosaminyl-1,6-beta-D-glucosamine 1,4'-bisphosphate + CMP-3-deoxy-D-manno-octulosonate <=> 3-Deoxy-D-manno-octulosonyl-lipid IV(A) + CMP (R04658, EC 2.4.99.12). Catalysed by 3-deoxy-D-manno-octulosonic-acid transferase: Msip34_2634.
8. 3-Deoxy-D-manno-octulosonyl-lipid IV(A) <=> KDO2-lipid IVA. 3-Deoxy-D-manno-octulosonyl-lipid IV(A) + CMP-3-deoxy-D-manno-octulosonate <=> KDO2-lipid IVA + CMP (R05074, EC 2.4.99.13). Catalysed by 3-deoxy-D-manno-octulosonic-acid transferase: Msip34_2634.
9. KDO2-lipid IVA <=> Lauroyl-KDO2-lipid IV(A). Dodecanoyl-[acyl-carrier protein] + KDO2-lipid IVA <=> Lauroyl-KDO2-lipid IV(A) + Acyl-carrier protein (R05146, EC 2.3.1.241). Catalysed by Kdo2-lipid IVA lauroyltransferase/acyltransferase: Msip34_0175.
10. Lauroyl-KDO2-lipid IV(A) <=> KDO2-lipid A. Reaction R05075. No gene is listed for this step.

Methionine biosynthesis, aspartate => homoserine => methionine (module M00017, partly present):
1. L-Aspartate <=> 4-Phospho-L-aspartate. Reaction R00480 (Msip34_2194), as in step 1 of module M00016.
2. 4-Phospho-L-aspartate <=> L-Aspartate 4-semialdehyde. Reaction R02291 (Msip34_1550), as in step 2 of module M00016.
3. L-Aspartate 4-semialdehyde <=> L-Homoserine. Reaction R01773 (Msip34_0875), as in step 3 of module M00018. Alternatively: Reaction R01775 (Msip34_0875), as in step 3 of module M00018.
4. L-Homoserine <=> O-Succinyl-L-homoserine. Succinyl-CoA + L-Homoserine <=> CoA + O-Succinyl-L-homoserine (R01777, EC 2.3.1.46). Catalysed by homoserine O-acetyltransferase/O-succinyltransferase: Msip34_2523.
5. O-Succinyl-L-homoserine <=> L-Cystathionine. Reaction R03260. No gene is listed for this step.
6. From the product of step 3: L-Homoserine <=> O-Phospho-L-homoserine. Reaction R01771 (Msip34_0391), as in step 4 of module M00018.
7. O-Phospho-L-homoserine <=> L-Cystathionine. Reaction R13363. No gene is listed for this step.
8. L-Cystathionine <=> L-Homocysteine. L-Cystathionine + H2O <=> L-Homocysteine + Ammonia + Pyruvate (R01286, EC 4.4.1.13). Catalysed by cysteine-S-conjugate beta-lyase: Msip34_1430.
9. L-Homocysteine <=> L-Methionine. 5-Methyltetrahydrofolate + L-Homocysteine <=> Tetrahydrofolate + L-Methionine (R00946, EC 2.1.1.13). Catalysed by 5-methyltetrahydrofolate--homocysteine methyltransferase: Msip34_2584. Alternatively: 5-Methyltetrahydropteroyltri-L-glutamate + L-Homocysteine <=> Tetrahydropteroyltri-L-glutamate + L-Methionine (R04405, EC 2.1.1.14). Catalysed by 5-methyltetrahydropteroyltriglutamate--homocysteine methyltransferase: Msip34_1085.

Riboflavin biosynthesis, plants and bacteria, GTP => riboflavin/FMN/FAD (module M00125, partly present):
1. GTP <=> 2,5-Diamino-6-(5-phospho-D-ribosylamino)pyrimidin-4(3H)-one. GTP + 4 H2O <=> Formate + 2,5-Diamino-6-(5-phospho-D-ribosylamino)pyrimidin-4(3H)-one + 2 Orthophosphate (R00425, EC 3.5.4.25). Catalysed by GTP cyclohydrolase II: Msip34_1926, Msip34_1959; 3,4-dihydroxy 2-butanone 4-phosphate synthase / GTP cyclohydrolase II: Msip34_0631.
2. 2,5-Diamino-6-(5-phospho-D-ribosylamino)pyrimidin-4(3H)-one <=> 5-Amino-6-(5'-phosphoribosylamino)uracil. 2,5-Diamino-6-(5-phospho-D-ribosylamino)pyrimidin-4(3H)-one + H2O <=> 5-Amino-6-(5'-phosphoribosylamino)uracil + Ammonia (R03459, EC 3.5.4.26). Catalysed by diaminohydroxyphosphoribosylaminopyrimidine deaminase / 5-amino-6-(5-phosphoribosylamino)uracil reductase: Msip34_0834.
3. 5-Amino-6-(5'-phosphoribosylamino)uracil <=> 5-Amino-6-(5'-phospho-D-ribitylamino)uracil. 5-Amino-6-(5'-phospho-D-ribitylamino)uracil + NADP+ <=> 5-Amino-6-(5'-phosphoribosylamino)uracil + NADPH + H+ (R03458, EC 1.1.1.193). Catalysed by diaminohydroxyphosphoribosylaminopyrimidine deaminase / 5-amino-6-(5-phosphoribosylamino)uracil reductase: Msip34_0834.
4. 5-Amino-6-(5'-phospho-D-ribitylamino)uracil <=> 5-Amino-6-(1-D-ribitylamino)uracil. Reaction R07280. No gene is listed for this step.
5. New starting compound: D-Ribulose 5-phosphate <=> L-3,4-Dihydroxybutan-2-one 4-phosphate. D-Ribulose 5-phosphate <=> L-3,4-Dihydroxybutan-2-one 4-phosphate + Formate (R07281, EC 4.1.99.12). Catalysed by 3,4-dihydroxy 2-butanone 4-phosphate synthase / GTP cyclohydrolase II: Msip34_0631.
6. 5-Amino-6-(1-D-ribitylamino)uracil + L-3,4-Dihydroxybutan-2-one 4-phosphate <=> 6,7-Dimethyl-8-(D-ribityl)lumazine. 5-Amino-6-(1-D-ribitylamino)uracil + L-3,4-Dihydroxybutan-2-one 4-phosphate <=> 6,7-Dimethyl-8-(D-ribityl)lumazine + 2 H2O + Orthophosphate (R04457, EC 2.5.1.78). Catalysed by 6,7-dimethyl-8-ribityllumazine synthase: Msip34_2257.
7. 6,7-Dimethyl-8-(D-ribityl)lumazine <=> Riboflavin. 2 6,7-Dimethyl-8-(D-ribityl)lumazine <=> Riboflavin + 5-Amino-6-(1-D-ribitylamino)uracil (R00066, EC 2.5.1.9). Catalysed by riboflavin synthase: Msip34_0632.
8. Riboflavin <=> FMN. ATP + Riboflavin <=> ADP + FMN (R00549, EC 2.7.1.26). Catalysed by riboflavin kinase / FMN adenylyltransferase: Msip34_0520.
9. FMN <=> FAD. ATP + FMN <=> Diphosphate + FAD (R00161, EC 2.7.7.2). Catalysed by riboflavin kinase / FMN adenylyltransferase: Msip34_0520.

Ubiquinone biosynthesis, prokaryotes, chorismate (+ polyprenyl-PP) => ubiquinol (module M00117, partly present):
1. Chorismate <=> 4-Hydroxybenzoate. 4-Hydroxybenzoate + Pyruvate <=> Chorismate (R01302, EC 4.1.3.40). Catalysed by chorismate lyase: Msip34_0056.
2. 4-Hydroxybenzoate + all-trans-Polyprenyl diphosphate <=> 4-Hydroxy-3-polyprenylbenzoate. all-trans-Polyprenyl diphosphate + 4-Hydroxybenzoate <=> 4-Hydroxy-3-polyprenylbenzoate + Diphosphate (R05000, EC 2.5.1.39). Catalysed by 4-hydroxybenzoate polyprenyltransferase: Msip34_0057.
3. 4-Hydroxy-3-polyprenylbenzoate <=> 2-Polyprenylphenol. Reaction R04985. No gene is listed for this step.
4. 2-Polyprenylphenol <=> 2-Polyprenyl-6-hydroxyphenol. 2-Polyprenylphenol + NADPH + H+ + Oxygen <=> 2-Polyprenyl-6-hydroxyphenol + NADP+ + H2O (R08768, EC 1.14.13.240). Catalysed by 2-polyprenylphenol 6-hydroxylase: Msip34_0584.
5. 2-Polyprenyl-6-hydroxyphenol <=> 2-Polyprenyl-6-methoxyphenol. 2-Polyprenyl-6-hydroxyphenol + S-Adenosyl-L-methionine <=> 2-Polyprenyl-6-methoxyphenol + S-Adenosyl-L-homocysteine (R08769, EC 2.1.1.222). Catalysed by 2-polyprenyl-6-hydroxyphenyl methylase / 3-demethylubiquinone-9 3-methyltransferase: Msip34_1679.
6. 2-Polyprenyl-6-methoxyphenol <=> 2-Methoxy-6-all-trans-polyprenyl-1,4-benzoquinol. 2-Polyprenyl-6-methoxyphenol + Oxygen <=> 2-Methoxy-6-all-trans-polyprenyl-1,4-benzoquinol + H2O (R12658, EC 1.14.13.-). Catalysed by 2-octaprenyl-6-methoxyphenol hydroxylase: Msip34_0583.
7. 2-Methoxy-6-all-trans-polyprenyl-1,4-benzoquinol <=> 5-Methoxy-2-methyl-3-(all-trans-polyprenyl)benzene-1,4-diol. S-Adenosyl-L-methionine + 2-Methoxy-6-all-trans-polyprenyl-1,4-benzoquinol <=> S-Adenosyl-L-homocysteine + 5-Methoxy-2-methyl-3-(all-trans-polyprenyl)benzene-1,4-diol (R09737, EC 2.1.1.201). Catalysed by demethylmenaquinone methyltransferase / 2-methoxy-6-polyprenyl-1,4-benzoquinol methylase: Msip34_1998.
8. 5-Methoxy-2-methyl-3-(all-trans-polyprenyl)benzene-1,4-diol <=> 3-Demethylubiquinol. 5-Methoxy-2-methyl-3-(all-trans-polyprenyl)benzene-1,4-diol + Reduced acceptor + Oxygen <=> 3-Demethylubiquinol + Acceptor + H2O (R12067, EC 1.14.99.60). Catalysed by 3-demethoxyubiquinol 3-hydroxylase: Msip34_0438.
9. 3-Demethylubiquinol <=> Ubiquinol. S-Adenosyl-L-methionine + 3-Demethylubiquinol <=> S-Adenosyl-L-homocysteine + Ubiquinol (R12657, EC 2.1.1.64). Catalysed by 2-polyprenyl-6-hydroxyphenyl methylase / 3-demethylubiquinone-9 3-methyltransferase: Msip34_1679.

C5 isoprenoid biosynthesis, non-mevalonate pathway (module M00096, partly present):
1. D-Glyceraldehyde 3-phosphate + Pyruvate <=> 1-Deoxy-D-xylulose 5-phosphate. Pyruvate + D-Glyceraldehyde 3-phosphate <=> 1-Deoxy-D-xylulose 5-phosphate + CO2 (R05636, EC 2.2.1.7). Catalysed by 1-deoxy-D-xylulose-5-phosphate synthase: Msip34_0596.
2. 1-Deoxy-D-xylulose 5-phosphate <=> 2-C-Methyl-D-erythritol 4-phosphate. 2-C-Methyl-D-erythritol 4-phosphate + NADP+ <=> 1-Deoxy-D-xylulose 5-phosphate + NADPH + H+ (R05688, EC 1.1.1.267). Catalysed by 1-deoxy-D-xylulose-5-phosphate reductoisomerase: Msip34_1405.
3. 2-C-Methyl-D-erythritol 4-phosphate <=> 4-(Cytidine 5'-diphospho)-2-C-methyl-D-erythritol. 2-C-Methyl-D-erythritol 4-phosphate + CTP <=> 4-(Cytidine 5'-diphospho)-2-C-methyl-D-erythritol + Diphosphate (R05633, EC 2.7.7.60). Catalysed by 2-C-methyl-D-erythritol 4-phosphate cytidylyltransferase: Msip34_1182.
4. 4-(Cytidine 5'-diphospho)-2-C-methyl-D-erythritol <=> 2-Phospho-4-(cytidine 5'-diphospho)-2-C-methyl-D-erythritol. 4-(Cytidine 5'-diphospho)-2-C-methyl-D-erythritol + ATP <=> 2-Phospho-4-(cytidine 5'-diphospho)-2-C-methyl-D-erythritol + ADP (R05634, EC 2.7.1.148). Catalysed by 4-diphosphocytidyl-2-C-methyl-D-erythritol kinase: Msip34_2010.
5. 2-Phospho-4-(cytidine 5'-diphospho)-2-C-methyl-D-erythritol <=> 2-C-Methyl-D-erythritol 2,4-cyclodiphosphate. 2-Phospho-4-(cytidine 5'-diphospho)-2-C-methyl-D-erythritol <=> 2-C-Methyl-D-erythritol 2,4-cyclodiphosphate + CMP (R05637, EC 4.6.1.12). Catalysed by 2-C-methyl-D-erythritol 2,4-cyclodiphosphate synthase: Msip34_1183.
6. 2-C-Methyl-D-erythritol 2,4-cyclodiphosphate <=> 1-Hydroxy-2-methyl-2-butenyl 4-diphosphate. 2-C-Methyl-D-erythritol 2,4-cyclodiphosphate + 2 Reduced ferredoxin <=> 1-Hydroxy-2-methyl-2-butenyl 4-diphosphate + H2O + 2 Oxidized ferredoxin (R08689, EC 1.17.7.1). Catalysed by (E)-4-hydroxy-3-methylbut-2-enyl-diphosphate synthase: Msip34_1716. Alternatively: 1-Hydroxy-2-methyl-2-butenyl 4-diphosphate + H2O + Oxidized flavodoxin <=> 2-C-Methyl-D-erythritol 2,4-cyclodiphosphate + Reduced flavodoxin (R10859, EC 1.17.7.3). Catalysed by (E)-4-hydroxy-3-methylbut-2-enyl-diphosphate synthase: Msip34_1716.
7. 1-Hydroxy-2-methyl-2-butenyl 4-diphosphate <=> Isopentenyl diphosphate. 1-Hydroxy-2-methyl-2-butenyl 4-diphosphate + 2 Reduced ferredoxin + 2 H+ <=> Isopentenyl diphosphate + 2 Oxidized ferredoxin + H2O (R05884, EC 1.17.7.4). Catalysed by 4-hydroxy-3-methylbut-2-en-1-yl diphosphate reductase: Msip34_2604.
8. Isopentenyl diphosphate <=> Dimethylallyl diphosphate. Reaction R01123. No gene is listed for this step.

Reductive citrate cycle (Arnon-Buchanan cycle) (module M00173, partly present):
1. Acetyl-CoA <=> Pyruvate. Reaction R01196 or R10866. No gene is listed for this step.
2. Pyruvate <=> Phosphoenolpyruvate. ATP + Pyruvate + H2O <=> AMP + Phosphoenolpyruvate + Orthophosphate (R00199, EC 2.7.9.2). Catalysed by pyruvate, water dikinase: Msip34_2218.
3. Phosphoenolpyruvate <=> Oxaloacetate. Orthophosphate + Oxaloacetate <=> H2O + Phosphoenolpyruvate + CO2 (R00345, EC 4.1.1.31). Catalysed by phosphoenolpyruvate carboxylase: Msip34_1435.
